Pyruvate metabolism in Staphylococcus lugdunensis HKU09-01
Subsystem of KBase model GCF_000025085.1, a genome-scale metabolic model of Staphylococcus lugdunensis HKU09-01. It holds 11 reactions and 13 genes.
The model file names no subsystems; reactions are grouped by the subsystem or pathway that their identifiers have in BiGG, VMH, KEGG or MetaCyc, so a group may be only a fragment of its pathway.

1. (S)-lactaldehyde:NAD+ oxidoreductase, EC 1.2.1.-, 1.2.1.21, 1.2.1.22
   H2O + NAD + L-Lactaldehyde <-> NADH + 2 H+ + L-Lactate  (cytosol)
   Genes: SLGD_RS02320

2. (S)-Lactate:ferricytochrome-c 2-oxidoreductase, EC 1.1.2.3
   2 Cytochrome c3+ + L-Lactate <-> Pyruvate + 2 H+ + 2 Cytochrome c2+  (cytosol)
   Genes: SLGD_RS02220 and SLGD_RS00220

3. (R)-Lactate:ferricytochrome-c 2-oxidoreductase, EC 1.1.2.4
   2 Cytochrome c3+ + D-Lactate <-> Pyruvate + 2 H+ + 2 Cytochrome c2+  (cytosol)
   Genes: SLGD_RS02305 and SLGD_RS02070

4. (R)-Lactate:NAD+ oxidoreductase, EC 1.1.1.28
   NAD + D-Lactate <-> NADH + Pyruvate + H+  (cytosol)
   Genes: SLGD_RS02305 and SLGD_RS02070

5. ATP:pyruvate,phosphate phosphotransferase, EC 2.7.9.1
   ATP + Phosphate + Pyruvate <-> PPi + AMP + Phosphoenolpyruvate + 2 H+  (cytosol)
   Genes: SLGD_RS01825

6. Acetyl-CoA:formate C-acetyltransferase, EC 2.3.1.54
   Acetyl-CoA + Formate <-> CoA + Pyruvate  (cytosol)
   Genes: SLGD_RS00835 or SLGD_RS00840

7. Acetyl phosphate phosphohydrolase, EC 3.6.1.7
   H2O + Acetylphosphate -> Phosphate + Acetate + H+  (cytosol)
   Genes: SLGD_RS07295

8. (R)-S-Lactoylglutathione hydrolase, EC 3.1.2.6
   H2O + (R)-S-Lactoylglutathione -> GSH + H+ + D-Lactate  (cytosol)
   Genes: SLGD_RS06665

9. acetyl-CoA:glyoxylate C-acetyltransferase (thioester-hydrolysing, carboxymethyl-forming), EC 2.3.3.9, 4.1.3.2
   H2O + Acetyl-CoA + Glyoxalate -> CoA + H+ + L-Malate  (cytosol)

10. (S)-Malate:(acceptor) oxidoreductase, EC 1.1.5.4
   FAD + H+ + L-Malate <-> Oxaloacetate + FADH2  (cytosol)
   Genes: SLGD_RS03270 and SLGD_RS01835

11. (S)-Malate:NADP+ oxidoreductase(oxaloacetate-decarboxylating), EC 1.1.1.40
   NADP + L-Malate -> NADPH + CO2 + Pyruvate  (cytosol)
   Genes: SLGD_RS05985

Genes: SLGD_RS03270, SLGD_RS01835, SLGD_RS02305, SLGD_RS02070, SLGD_RS02220, SLGD_RS00220, SLGD_RS02320, SLGD_RS01825, SLGD_RS07295, SLGD_RS05985, SLGD_RS06665, SLGD_RS00835, SLGD_RS00840